AGORA2 Pseudomonas aeruginosa 19BR: Valine, leucine, and isoleucine metabolism
Organism: Pseudomonas aeruginosa 19BR
53 reactions and 101 genes.
Reactions are grouped by the subsystem they have in other AGORA2 strains.

reaction | equation | compartment | EC | gene rule | PMID
(S)-2-methylbutanoyl-CoA:enzyme N6-(dihydrolipoyl)lysine S-(2-methylbutanoyl)transferase | 2-methylbutanoyl-CoA(4-) + dihydrolipoamide <-> S-(2-Methylbutanoyl)-dihydrolipoamide + CoA | cytoplasm | 2.3.1.168 | IAI_RS0112055 or IAI_RS0119745 | -
3-methylbutanoyl-CoA:enzyme N6-(dihydrolipoyl)lysine | dihydrolipoamide + Isovaleryl-CoA <-> S-(2-Methylbutanoyl)-dihydrolipoamide + CoA | cytoplasm | 2.3.1.168 | IAI_RS0112055 or IAI_RS0119745 | -
LPAMMBT2 | 2-Methyl-1-hydroxybutyl-TPP + lipoamide <-> S-(2-Methylbutanoyl)-dihydrolipoamide + Thiamine diphosphate | cytoplasm | 1.2.4.4 | (IAI_RS0119750 or IAI_RS0112050) and (IAI_RS0112045 or IAI_RS0119755) | -
Branched-chain alpha-keto acid dehydrogenase, E1 component, beta subunit (EC 1.2.4.4) | 3-methyl-2-oxobutanoate + H+ + Thiamine diphosphate -> 2-Methyl-1-hydroxypropyl-TPP + CO2 | cytoplasm | 1.2.4.4 | (IAI_RS0119750 or IAI_RS0112050) and (IAI_RS0119755 or IAI_RS0112045) | -
LPAMMPT | 2-Methyl-1-hydroxypropyl-TPP + lipoamide <-> S-(2-Methylpropanoyl)-dihydrolipoamide + Thiamine diphosphate | cytoplasm | 1.2.4.4 | (IAI_RS0112045 or IAI_RS0119755) and (IAI_RS0112050 or IAI_RS0119750) | -
2-methylpropanoyl-coa[c]:enzyme N6-(dihydrolipoyl)lysine | dihydrolipoamide + isobutyryl-CoA(4-) <-> S-(2-Methylpropanoyl)-dihydrolipoamide + CoA | cytoplasm | 2.3.1.168 | IAI_RS0119745 or IAI_RS0112055 | -
3 methyl 2 oxopentanoate decarboxylase | 3-methyl-2-oxopentanoate + H+ + Thiamine diphosphate -> 2-Methyl-1-hydroxybutyl-TPP + CO2 | cytoplasm | 1.2.4.4 | (IAI_RS0112045 or IAI_RS0119755) and (IAI_RS0119750 or IAI_RS0112050) | -
4-methyl-2-oxopentanoate decarboxylase | 4-methyl-2-oxopentanoate + H+ + Thiamine diphosphate -> 3-Methyl-1-hydroxybutyl-TPP + CO2 | cytoplasm | 1.2.4.4 | (IAI_RS0119750 or IAI_RS0112050) and (IAI_RS0119755 or IAI_RS0112045) | -
LPAMMBT | 3-Methyl-1-hydroxybutyl-TPP + lipoamide <-> S-(3-Methylbutanoyl)-dihydrolipoamide + Thiamine diphosphate | cytoplasm | 1.2.4.4 | (IAI_RS0119750 or IAI_RS0112050) and (IAI_RS0119755 or IAI_RS0112045) | -
(S)-2-Aceto-2-hydroxybutanoate pyruvate-lyase (carboxylating) | 2-Oxobutanoate + Hydroxy ethyl Thiamin diphosphate <-> (S)-2-Aceto-2-hydroxybutanoate + Thiamine diphosphate | cytoplasm | 2.2.1.6 | 1051003.3.5388_7.peg or 1051003.3.5389_6.peg | -
(S)-2-Aceto-2-hydroxybutanoate isomerase | (S)-2-Aceto-2-hydroxybutanoate <-> (R)-3-Hydroxy-3-methyl-2-oxopentanoate | cytoplasm | 1.1.1.86, 5.4.99.3 | IAI_RS0127100 or WP_003095066.1 or IAI_RS0127100 or WP_003095066.1 | -
(R)-2,3-Dihydroxy-3-methylpentanoate:NADP+ oxidoreductase | (R)-2,3-Dihydroxy-3-methylpentanoate + NADP+ <-> (R)-3-Hydroxy-3-methyl-2-oxopentanoate + H+ + NADPH | cytoplasm | 1.1.1.86 | IAI_RS0127100 or WP_003095066.1 or IAI_RS0127100 or WP_003095066.1 | -
ketol-acid reductoisomerase (2-Acetolactate) | (S)-2-Aceto-2-hydroxybutanoate + H+ + NADPH <-> (R)-2,3-Dihydroxy-3-methylpentanoate + NADP+ | cytoplasm | 1.1.1.86 | 1051003.3.5387.peg | -
Dihydroxy-acid dehydratase (2,3-dihydroxy-3-methylpentanoate) | (R)-2,3-Dihydroxy-3-methylpentanoate -> 3-methyl-2-oxopentanoate + H2O | cytoplasm | 4.2.1.9 | 1051003.3.368.peg | -
Isoleucine Transaminase | 2-Oxoglutarate + L-isoleucine <-> 3-methyl-2-oxopentanoate + L-glutamate | cytoplasm | 2.6.1.42 | 1051003.3.5721_18.peg | -
Leucine Transaminase | 2-Oxoglutarate + L-leucine <-> 4-methyl-2-oxopentanoate + L-glutamate | cytoplasm | 2.6.1.42, 2.6.1.6, 2.6.1.67 | 1051003.3.5721_18.peg | -
2-oxoisovalerate dehydrogenase (acylating; 4-methyl-2-oxopentaoate) | 4-methyl-2-oxopentanoate + CoA + NAD+ <-> CO2 + Isovaleryl-CoA + NADH | cytoplasm | 1.2.1.25 | - | -
3-Methylbutanoyl-CoA:(acceptor) 2,3-oxidoreductase | FAD + Isovaleryl-CoA <-> 3-methylbut-2-enoyl-CoA(4-) + FADH2 | cytoplasm | 1.3.8.4 | IAI_RS0110545 or WP_003100385.1 | -
Methylcrotonyl-CoA carboxylase | 3-methylbut-2-enoyl-CoA(4-) + ATP + Bicarbonate <-> trans-3-methylglutaconyl-CoA(5-) + ADP + H+ + phosphate | cytoplasm | 6.4.1.4 | IAI_RS0110530 or (unknown gene and IAI_RS0110540) | -
(S)-3-Hydroxy-3-methylglutaryl-CoA hydro-lyase | Hydroxymethylglutaryl-CoA <-> trans-3-methylglutaconyl-CoA(5-) + H2O | cytoplasm | 4.2.1.18 | IAI_RS0110535 or IAI_RS0110535 | -
Valine Transaminase | 2-Oxoglutarate + L-valine <-> 3-methyl-2-oxobutanoate + L-glutamate | cytoplasm | 2.6.1.42, 2.6.1.6 | 1051003.3.5721_18.peg | -
3-methyl-2-oxobutanoate synthase | 3-Carboxy-3-hydroxy-4-methylpentanoate + CoA + H+ <-> 3-methyl-2-oxobutanoate + Acetyl-CoA + H2O | cytoplasm | 2.3.3.13, 4.1.3.12 | 1051003.3.1268.peg or 1051003.3.4285.peg | -
2-oxoisovalerate dehydrogenase (acylating; 3-methyl-2-oxobutanoate) | 3-methyl-2-oxobutanoate + CoA + NAD+ -> CO2 + isobutyryl-CoA(4-) + NADH | cytoplasm | 1.2.1.25 | - | -
acyl-CoA dehydrogenase (Isobutiryl-CoA) | 2 isobutyryl-CoA(4-) + O2 -> 2 2-Methylprop-2-enoyl-CoA + 2 H2O | cytoplasm | 1.3.8.1 | IAI_RS0128585 or IAI_RS0125120 or IAI_RS0113870 or IAI_RS0108515 | -
2-Methylpropanoyl-coa[c]:(acceptor) 2,3-oxidoreductase | FAD + isobutyryl-CoA(4-) <-> 2-Methylprop-2-enoyl-CoA + FADH2 | cytoplasm | 1.3.8.1, 1.3.8.7, 1.3.99.12 | IAI_RS0103895 or IAI_RS0128670 or IAI_RS0106195 or IAI_RS0105330 or IAI_RS0105340 or IAI_RS0128665 or IAI_RS0104570 | -
Valine-pyruvate aminotransferase, reversible | Pyruvate + L-valine <-> 3-methyl-2-oxobutanoate + L-alanine | cytoplasm | 2.6.1.66 | 1051003.3.5416.peg | -
pyruvatethiamin diphosphate acetaldehydetransferase | H+ + Pyruvate + Thiamine diphosphate -> CO2 + Hydroxy ethyl Thiamin diphosphate | cytoplasm | 2.2.1.6 | ((IAI_RS0127110 or WP_003101357.1) and (IAI_RS0127105 or WP_003095069.1)) or IAI_RS0128770 or WP_003114556.1 | -
2-Acetolactate pyruvate-lyase (carboxylating) | (S)-2-Acetolactate + Thiamine diphosphate <-> Hydroxy ethyl Thiamin diphosphate + Pyruvate | cytoplasm | 2.2.1.6 | 1051003.3.5388_7.peg or 1051003.3.5389_6.peg | -
Lipoamide synthase | S-Acetyldihydrolipoamide + Thiamine diphosphate -> Hydroxy ethyl Thiamin diphosphate + lipoamide | cytoplasm | 1.2.4.1 | WP_003114556.1 or IAI_RS0128770 | -
(S)-2-methylbutanoyl-coa[c]:acceptor 2,3-oxidoreductase | 2-methylbutanoyl-CoA(4-) + FAD <-> 2-methylcrotonoyl-CoA(4-) + FADH2 | cytoplasm | 1.3.8.1, 1.3.8.7, 1.3.99.12 | IAI_RS0103895 or IAI_RS0128665 or IAI_RS0104570 or IAI_RS0105340 or IAI_RS0105330 or IAI_RS0128670 or IAI_RS0106195 | -
3-hydroxyisobutyryl-CoA hydrolase | (S)-3-Hydroxyisobutyryl-CoA + H2O -> 3-hydroxy-2-methylpropanoate + CoA + H+ | cytoplasm | 3.1.2.4 | IAI_RS0103885 or IAI_RS0103885 | -
3 hydroxyisobutyrate dehydrogenase | 3-hydroxy-2-methylpropanoate + NAD+ -> 2-methyl-3-oxopropanoate + H+ + NADH | cytoplasm | 1.1.1.31 | WP_003104396.1 or WP_003113156.1 or IAI_RS0120420 or IAI_RS0103880 or WP_003143309.1 or IAI_RS0130735 or WP_003123194.1 or IAI_RS0129710 or WP_003102518.1 or WP_019726588.1 or WP_019726071.1 or WP_003100703.1 or IAI_RS0117615 or IAI_RS0113880 or IAI_RS0109060 or WP_003457758.1 or IAI_RS0108500 or WP_003104396.1 or WP_003113156.1 or WP_003143309.1 or IAI_RS0120420 or IAI_RS0103880 | -
methylmalonate-semialdehyde dehydrogenase | 2-methyl-3-oxopropanoate + CoA + NAD+ -> CO2 + NADH + Propanoyl-CoA | cytoplasm | 1.2.1.27 | IAI_RS0100695 or IAI_RS0103900 or IAI_RS0120425 | -
3-hydroxyisobutyrate dehydrogenase | 3-hydroxy-2-methylpropanoate + NAD+ -> H+ + (S)-Methylmalonate semialdehyde + NADH | cytoplasm | 1.1.1.31 | - | -
(S)-Methylmalonate semialdehyde:NAD+ oxidoreductase (CoA-propanoylating) | CoA + (S)-Methylmalonate semialdehyde + NAD+ -> CO2 + NADH + Propanoyl-CoA | cytoplasm | 1.2.1.27 | - | -
(S)-2-methylbutanoyl-CoA:oxygen 2,3-oxidoreductase | 2 2-methylbutanoyl-CoA(4-) + O2 -> 2 2-methylcrotonoyl-CoA(4-) + 2 H2O | cytoplasm | 1.3.8.1 | IAI_RS0114990 or IAI_RS0116585 or IAI_RS0112460 or IAI_RS0110545 or IAI_RS0108020 or IAI_RS0108515 or IAI_RS0113870 or IAI_RS0125120 or IAI_RS0128585 | -
(2S)-alpha-Leucine 2,3-aminomutase | L-leucine <-> (3R)-beta-Leucine | cytoplasm | - | IAI_RS0124040 | -
dihydroxy-acid dehydratase (2,3-dihydroxy-3-methylbutanoate) | (R)-2,3-Dihydroxy-3-methylbutanoate -> 3-methyl-2-oxobutanoate + H2O | cytoplasm | 4.2.1.9 | 1051003.3.368.peg | -
(2R,3S)-3-methylmalate:NAD+ oxidoreductase | D-erythro-3-Methylmalate + NAD+ -> 2-Oxobutanoate + CO2 + NADH | cytoplasm | - | 1051003.3.3600.peg | -
3-isopropylmalate dehydrogenase (EC 1.1.1.85) | 3-Carboxy-2-hydroxy-4-methylpentanoate + NAD+ <-> 3-Carboxy-4-methyl-2-oxopentanoate + H+ + NADH | cytoplasm | 1.1.1.85 | 1051003.3.3600.peg | -
2-Oxo-4-methyl-3-carboxypentanoate decarboxylation | 3-Carboxy-4-methyl-2-oxopentanoate + H+ -> 4-methyl-2-oxopentanoate + CO2 | cytoplasm | 1.1.1.85 | - | -
3-isopropylmalate dehydratase | 3-Carboxy-2-hydroxy-4-methylpentanoate <-> 2-Isopropylmaleate + H2O | cytoplasm | 4.2.1.33 | 1051003.3.3602_16.peg or 1051003.3.3603_15.peg | -
2-isopropylmalate hydratase | 2-Isopropylmaleate + H2O <-> 3-Carboxy-3-hydroxy-4-methylpentanoate | cytoplasm | 4.2.1.33 | 1051003.3.3602_16.peg or 1051003.3.3603_15.peg | -
ketol-acid reductoisomerase (2,3-dihydroxy-3-methylbutanoate) | (R)-2,3-Dihydroxy-3-methylbutanoate + NADP+ <-> (S)-2-Acetolactate + H+ + NADPH | cytoplasm | 1.1.1.86 | 1051003.3.5387.peg | -
(S)-2-Acetolactate isomerase | (S)-2-Acetolactate <-> 2-Oxo-3-hydroxyisovalerate | cytoplasm | 5.4.99.3, 1.1.1.86 | 1051003.3.5387.peg | -
ketol-acid reductoisomerase (2,3-dihydroxy-3-methylbutanoate) | (R)-2,3-Dihydroxy-3-methylbutanoate + NADP+ <-> 2-Oxo-3-hydroxyisovalerate + H+ + NADPH | cytoplasm | 1.1.1.86 | 1051003.3.5387.peg | -
L-leucine:NAD+ oxidoreductase(deaminating) irreversible | H2O + L-leucine + NAD+ -> 4-methyl-2-oxopentanoate + H+ + NADH + Ammonium | cytoplasm | - | IAI_RS0119760 or WP_003091859.1 | -
ile-L[c]:nad[c]+ oxidoreductase(deaminating) irreversible | H2O + L-isoleucine + NAD+ -> 3-methyl-2-oxopentanoate + H+ + NADH + Ammonium | cytoplasm | - | WP_003091859.1 or IAI_RS0119760 | -
2-Methylacetyl-CoA thiolase | 2-methylacetoacetyl-CoA(4-) + CoA -> Acetyl-CoA + Propanoyl-CoA | cytoplasm | 2.3.1.16 | IAI_RS0117235 or IAI_RS0109055 or IAI_RS0127580 or IAI_RS0119945 or WP_003113978.1 or IAI_RS0122235 or IAI_RS0117610 or IAI_RS0110475 or IAI_RS0113875 | -
(2R,3S)-2-methylmalyl-CoA hydro-lyase (2-methylfumaryl-CoA-forming) | L-erythro-3-Methylmalyl-CoA <-> H2O + H+ + Mesaconyl-CoA | cytoplasm | - | WP_003104155.1 or WP_003114421.1 or WP_003087972.1 or IAI_RS0124585 or WP_003091874.1 or WP_003093932.1 or IAI_RS0119800 or IAI_RS0116725 or IAI_RS0129710 or WP_003449957.1 or WP_017002180.1 or WP_003085498.1 or WP_019725836.1 or WP_003086299.1 or IAI_RS0128590 or WP_003087759.1 or IAI_RS0116075 or WP_003116159.1 or IAI_RS0106470 or IAI_RS0117615 or WP_003086719.1 | -
methylmalonate-semialdehyde dehydrogenase (malonic semialdehyde) | CoA + 3-oxopropanoate + NAD+ -> Acetyl-CoA + CO2 + NADH | cytoplasm | 1.2.1.27 | IAI_RS0120425 or IAI_RS0103900 or IAI_RS0100695 or IAI_RS0101355 | -
3-oxoacid CoA-transferase (Succinyl-CoA: acetoacetate) | Acetoacetate + Succinyl-CoA -> Acetoacetyl-CoA + Succinate | cytoplasm | 2.8.3.5 | - | -
L-Valine carboxy-lyase | H+ + L-valine <-> CO2 + Isobutylamine | cytoplasm | - | WP_003159884.1 or WP_003087961.1 or IAI_RS0107015 | -

Genes: IAI_RS0127100, WP_003095066.1, IAI_RS0112055, IAI_RS0119745, IAI_RS0103895, IAI_RS0128665, IAI_RS0104570, IAI_RS0105340, IAI_RS0105330, IAI_RS0128670, IAI_RS0106195, IAI_RS0103885, IAI_RS0119750, IAI_RS0112050, IAI_RS0119755, IAI_RS0112045, 1051003.3.1268.peg, 1051003.3.4285.peg, 1051003.3.5388_7.peg, 1051003.3.5389_6.peg, IAI_RS0127110, WP_003101357.1, IAI_RS0127105, WP_003095069.1, IAI_RS0128770, WP_003114556.1, IAI_RS0114990, IAI_RS0116585, IAI_RS0112460, IAI_RS0110545, IAI_RS0108020, IAI_RS0108515, IAI_RS0113870, IAI_RS0125120, IAI_RS0128585, WP_003100385.1, 1051003.3.5387.peg, IAI_RS0124040, 1051003.3.368.peg, WP_003104396.1, WP_003113156.1, IAI_RS0120420, IAI_RS0103880, WP_003143309.1, IAI_RS0130735, WP_003123194.1, IAI_RS0129710, WP_003102518.1, WP_019726588.1, WP_019726071.1, WP_003100703.1, IAI_RS0117615, IAI_RS0113880, IAI_RS0109060, WP_003457758.1, IAI_RS0108500, 1051003.3.5721_18.peg, 1051003.3.3600.peg, 1051003.3.3602_16.peg, 1051003.3.3603_15.peg, IAI_RS0119760, WP_003091859.1, IAI_RS0117235, IAI_RS0109055, IAI_RS0127580, IAI_RS0119945, WP_003113978.1, IAI_RS0122235, IAI_RS0117610, IAI_RS0110475, IAI_RS0113875, IAI_RS0110530, IAI_RS0110540, IAI_RS0110535, WP_003104155.1, WP_003114421.1, WP_003087972.1, IAI_RS0124585, WP_003091874.1, WP_003093932.1, IAI_RS0119800, IAI_RS0116725, WP_003449957.1, WP_017002180.1, WP_003085498.1, WP_019725836.1, WP_003086299.1, IAI_RS0128590, WP_003087759.1, IAI_RS0116075, WP_003116159.1, IAI_RS0106470, WP_003086719.1, IAI_RS0100695, IAI_RS0103900, IAI_RS0120425, IAI_RS0101355, WP_003159884.1, WP_003087961.1, IAI_RS0107015, 1051003.3.5416.peg